Phenylalanine metabolism in Gardnerella vaginalis
Subsystem of 2702.94 (emmamglass/bacterialvaginosis_interactions), a genome-scale metabolic model of Gardnerella vaginalis. It holds 8 reactions and 14 genes.
The model file names no subsystems; reactions are grouped by the subsystem or pathway that their identifiers have in BiGG, VMH, KEGG or MetaCyc, so a group may be only a fragment of its pathway.
Identifiers like bgx:ESN35_09405 are KEGG genes, often of other species, which seem to stand in for this genome's matching genes.

1. Phenylalanine Transaminase, EC 2.6.1.1, 2.6.1.5, 2.6.1.57
   L-Glutamate + Phenylpyruvate ⇌ 2-Oxoglutarate + L-Phenylalanine  (cytosol)
   Genes: bgx:ESN35_09405 or bgx:ESN35_02905 or mdv:C5Q96_00430

2. Phenylpyruvate keto-enol-isomerase, EC 5.3.2.1
   Phenylpyruvate ⇌ enol-Phenylpyruvate  (cytosol)
   Genes: tki:TKV_c07050

3. 2-phenylacetamide amidohydrolase, EC 3.5.1.4
   2-Phenylacetamide + H2O + H+ ⇌ NH3 + PACT  (cytosol)
   Genes: lagg:B0E33_10030 or vei:Veis_0353

4. Phenylacetate-Coa Ligase, EC 6.2.1.30
   PACT + ATP + CoA → Phenylacetyl-CoA + PPi + AMP + 2 H+  (cytosol)
   Genes: dwd:DSCW_47150 or dalk:DSCA_28400 or dov:DSCO28_35770 or dba:Dbac_1405

5. Phenylacetyl-Coa:Oxygen Oxidoreductase (1,2-Epoxidizing), EC 1.14.13.149
   NADPH + O2 + H+ + Phenylacetyl-CoA → 2-(1,2-Epoxy-1,2-dihydrophenyl)acetyl-CoA + H2O + NADP  (cytosol)
   Genes: rpi:Rpic_4564

6. Acetaldehyde Dehydrogenase (Acetylating), EC 1.2.1.10
   NAD + CoA + Acetaldehyde ⇌ NADH + Acetyl-CoA + H+  (cytosol)
   Genes: sij:SCIP_0189

7. Phenylglyoxylate:Nad+ Oxidoreductase (Coa Benzoylating), EC 1.2.1.58
   Benzoylformate + NAD + CoA ⇌ Benzoyl-CoA + NADH + CO2  (cytosol)
   Genes: magx:XM1_3887

8. Caffeoyl-CoA O-methyltransferase, EC 2.1.1.104
   Caffeoyl-CoA + S-Adenosyl-L-methionine ⇌ Feruloyl-CoA + S-Adenosyl-homocysteine + H+  (cytosol)
   Genes: fae:FAES_4609

Genes: dwd:DSCW_47150, dalk:DSCA_28400, dov:DSCO28_35770, dba:Dbac_1405, bgx:ESN35_09405, bgx:ESN35_02905, mdv:C5Q96_00430, tki:TKV_c07050, lagg:B0E33_10030, vei:Veis_0353, sij:SCIP_0189, rpi:Rpic_4564, magx:XM1_3887, fae:FAES_4609